Automatically generated from KEGG database (SysBioChalmers/RAVEN): Inositol phosphate metabolism
Organism: an organism or community that the file does not name
67 reactions.

1. D-glyceraldehyde-3-phosphate aldose-ketose-isomerase (R01015), EC 5.3.1.1
   Glyceraldehyde3-phosphate <=> Glycerone-phosphate

2. 2-deoxy-5-keto-D-gluconic acid 6-phosphate dihydroxyacetone phosphate-lyase (R05378), EC 4.1.2.29
   DKHP <=> Glycerone-phosphate + 3-Oxopropanoate

3. 3-oxopropanoate:NAD+ oxidoreductase (decarboxylating, CoA-acetylating) (R00705), EC 1.2.1.18, 1.2.1.27
   NAD + CoA + 3-Oxopropanoate <=> NADH + CO2 + Acetyl-CoA + H+

4. 3-oxopropanoate:NADP+ oxidoreductase (decarboxylating, CoA-acetylating) (R00706), EC 1.2.1.18
   NADP + CoA + 3-Oxopropanoate <=> NADPH + CO2 + Acetyl-CoA + H+

5. D-myo-inositol-1,3-bisphosphate 3-phosphohydrolase (R03330), EC 3.1.3.64
   H2O + Inositol 1,3-bisphosphate <=> Phosphate + Inositol 1-phosphate

6. 1D-myo-inositol 1-phosphate phosphohydrolase (R01185), EC 3.1.3.25
   H2O + Inositol 1-phosphate <=> Phosphate + L-Inositol

7. myo-inositol:NAD+ 2-oxidoreductase (R01183), EC 1.1.1.18
   NAD + L-Inositol <=> NADH + H+ + 2-Inosose

8. 2,4,6/3,5-pentahydroxycyclohexanone hydro-lyase (R02782), EC 4.2.1.44
   2-Inosose <=> H2O + DKDI

9. 3D-(3,5/4)-trihydroxycyclohexane-1,2-dione acylhydrolase (decyclizing) (R08603), EC 3.7.1.22
   H2O + DKDI <=> 5-Deoxy glucuronic acid

10. 5-deoxy-D-glucuronate aldose-ketose-isomerase (R08503), EC 5.3.1.30
   5-Deoxy glucuronic acid <=> 5-Dehydro-2-deoxy-D-gluconate

11. ATP:5-dehydro-2-deoxy-D-gluconate 6-phosphotransferase (R05661), EC 2.7.1.92
   ATP + 5-Dehydro-2-deoxy-D-gluconate <=> ADP + DKHP

12. 2,4,6/3,5-pentahydroxycyclohexanone 2-isomerase (R09952), EC 5.3.99.11
   (2R,3R,4S,5S,6R)-2,3,4,5,6-pentahydroxycyclohexanone <=> 2-Inosose

13. scyllo-inositol:NAD+ oxidoreductase (R09953), EC 1.1.1.370
   NAD + scyllo-Inositol <=> NADH + H+ + 2-Inosose

14. scyllo-inositol:NADP+ oxidoreductase (R09954), EC 1.1.1.371, 1.1.1.-
   NADP + scyllo-Inositol <=> NADPH + H+ + 2-Inosose

15. R11770, EC 1.1.1.-
   NAD + 2-Inosose <=> NADH + H+ + C21643

16. R11771, EC 3.7.1.-
   H2O + C21643 <=> C21644

17. R11772, EC 5.1.-.-
   C21644 <=> D-Tagaturonate

18. myo-inositol:oxygen oxidoreductase (R01184), EC 1.13.99.1
   O2 + L-Inositol <=> H2O + Glucuronate

19. 1D-myo-inositol 4-phosphate phosphohydrolase (R01186), EC 3.1.3.25
   H2O + Inositol 4-phosphate <=> Phosphate + L-Inositol

20. 1D-myo-inositol 3-phosphate phosphohydrolase (R01187), EC 3.1.3.25
   H2O + Inositol 3-phosphate <=> Phosphate + L-Inositol

21. S-adenosyl-L-methionine:1D-myo-inositol 1-O-methyltransferase (R01188), EC 2.1.1.40
   S-Adenosyl-L-methionine + L-Inositol => S-Adenosyl-homocysteine + 1-O-Methyl-myo-inositol

22. S-adenosyl-L-methionine:1D-myo-inositol 3-O-methyltransferase (R01189), EC 2.1.1.39
   S-Adenosyl-L-methionine + L-Inositol => S-Adenosyl-homocysteine + 3-O-Methyl-myo-inositol

23. CDP-diacylglycerol:myo-inositol 3-phosphatidyltransferase (R01802), EC 2.7.8.11
   L-Inositol + CDP-diacylglycerol <=> CMP + Phosphatidylinositol

24. 1-phosphatidyl-D-myo-inositol inositolphosphohydrolase (R03332), EC 3.1.4.3, 3.1.4.11, 4.6.1.13
   H2O + Phosphatidylinositol <=> 1,2-Diacyl-sn-glycerol + Inositol 1-phosphate

25. 1-phosphatidyl-1D-myo-inositol-4,5-bisphosphate inositoltrisphosphohydrolase (R03435), EC 3.1.4.11
   H2O + Phosphatidylinositol-4,5-bisphosphate <=> 1,2-Diacyl-sn-glycerol + Ins(1,4,5)P3

26. D-myo-inositol-1,4,5-trisphosphate 5-phosphohydrolase (R03394), EC 3.1.3.56
   H2O + Ins(1,4,5)P3 <=> Phosphate + Inositol 1,4-bisphosphate

27. D-myo-inositol-1,4-bisphosphate 1-phosphohydrolase (R03393), EC 3.1.3.57
   H2O + Inositol 1,4-bisphosphate <=> Phosphate + Inositol 4-phosphate

28. ATP:1D-myo-inositol-1,4,5-trisphosphate 3-phosphotransferase (R03433), EC 2.7.1.127
   ATP + Ins(1,4,5)P3 <=> ADP + Inositol 1,3,4,5-tetrakisphosphate

29. ATP:1D-myo-inositol-1,3,4-trisphosphate 5-phosphotransferase (R03428), EC 2.7.1.159
   ATP + Inositol 1,3,4-trisphosphate <=> ADP + Inositol 1,3,4,5-tetrakisphosphate

30. D-myo-inositol 1,3,4,5-tetrakisphosphate 5-phosphohydrolase (R03430), EC 3.1.3.56
   H2O + Inositol 1,3,4,5-tetrakisphosphate <=> Phosphate + Inositol 1,3,4-trisphosphate

31. D-myo-inositol 1,3,4-trisphosphate 1-phosphohydrolase (R03427), EC 3.1.3.57
   H2O + Inositol 1,3,4-trisphosphate <=> Phosphate + Inositol 3,4-bisphosphate

32. D-myo-inositol-3,4-bisphosphate 4-phosphohydrolase (R04372), EC 3.1.3.66
   H2O + Inositol 3,4-bisphosphate <=> Phosphate + Inositol 3-phosphate

33. ATP:1D-myo-inositol 3-phosphotransferase; (R07279), EC 2.7.1.64
   ATP + L-Inositol <=> ADP + Inositol 3-phosphate

34. 1D-myo-inositol-3-phosphate lyase (isomerizing) (R07324), EC 5.5.1.4
   D-glucose-6-phosphate <=> Inositol 3-phosphate

35. CTP:1L-myo-inositol 1-phosphate cytidylyltransferase (R09669), EC 2.7.7.74
   CTP + Inositol 3-phosphate <=> PPi + 5'-O-{[({[(1R,2S,3R,4R,5S,6S)-2,3,4,5,6-pentahydroxycyclohexyl]oxy}phosphinato)oxy]phosphinato}cytidine

36. CDP-1L-myo-inositol:1L-myo-inositol 1-phosphate myo-inositolphosphotransferase (R09670), EC 2.7.8.34
   Inositol 3-phosphate + 5'-O-{[({[(1R,2S,3R,4R,5S,6S)-2,3,4,5,6-pentahydroxycyclohexyl]oxy}phosphinato)oxy]phosphinato}cytidine <=> CMP + (1R,2S,3R,4R,5S,6S)-2,3,4,5,6-pentahydroxycyclohexyl (1S,2R,3S,4S,5R,6R)-2,3,4,6-tetrahydroxy-5-(phosphonatooxy)cyclohexyl phosphate

37. R13328, EC 2.7.8.-
   CDP-diacylglycerol + Inositol 3-phosphate => CMP + 1-Phosphatidyl-1D-myo-inositol 3-phosphate

38. ATP:1-phosphatidyl-1D-myo-inositol 3-phosphotransferase (R03362), EC 2.7.1.137, 2.7.1.154
   ATP + Phosphatidylinositol <=> ADP + 1-Phosphatidyl-1D-myo-inositol 3-phosphate

39. 1-phosphatidyl-1D-myo-inositol 3-phosphate 3-phosphohydrolase (R03363), EC 3.1.3.64, 3.1.3.67
   H2O + 1-Phosphatidyl-1D-myo-inositol 3-phosphate <=> Phosphate + Phosphatidylinositol

40. ATP:1-phosphatidyl-1D-myo-inositol 4-phosphotransferase (R03361), EC 2.7.1.67
   ATP + Phosphatidylinositol <=> ADP + Phosphatidylinositol 4-phosphate

41. ATP:1-phosphatidyl-1D-myo-inositol-4-phosphate 5-phosphotransferase (R03469), EC 2.7.1.68
   ATP + Phosphatidylinositol 4-phosphate <=> ADP + Phosphatidylinositol-4,5-bisphosphate

42. phosphatidyl-myo-inositol-4,5-bisphosphate 4-phosphohydrolase (R04404), EC 3.1.3.36
   H2O + Phosphatidylinositol-4,5-bisphosphate <=> Phosphate + Phosphatidylinositol 4-phosphate

43. ATP:1-phosphatidyl-1D-myo-inositol-4-phosphate 3-phosphotransferase (R05795), EC 2.7.1.154
   ATP + Phosphatidylinositol 4-phosphate <=> ADP + 1-Phosphatidyl-1D-myo-inositol 3,4-bisphosphate

44. 1-phosphatidyl-1D-myo-inositol-3,4-bisphosphate 4-phosphohydrolase (R07299), EC 3.1.3.66
   H2O + 1-Phosphatidyl-1D-myo-inositol 3,4-bisphosphate <=> Phosphate + 1-Phosphatidyl-1D-myo-inositol 3-phosphate

45. rxn11999 (R04504)
   2 ATP + 1-Phosphatidyl-1D-myo-inositol 3-phosphate => 2 ADP + Phosphatidylinositol-3,4,5-trisphosphate

46. phosphatidylinositol-3,4,5-trisphosphate 3-phosphohydrolase (R04513), EC 3.1.3.67
   H2O + Phosphatidylinositol-3,4,5-trisphosphate <=> Phosphate + Phosphatidylinositol-4,5-bisphosphate

47. ATP:1-phosphatidyl-1D-myo-inositol-4,5-bisphosphate 3-phosphotransferase (R04545), EC 2.7.1.153
   ATP + Phosphatidylinositol-4,5-bisphosphate <=> ADP + Phosphatidylinositol-3,4,5-trisphosphate

48. 1-phosphatidyl-1D-myo-inositol-3,4,5-trisphosphate 5-phosphohydrolase (R09827), EC 3.1.3.36, 3.1.3.86
   H2O + Phosphatidylinositol-3,4,5-trisphosphate <=> Phosphate + 1-Phosphatidyl-1D-myo-inositol 3,4-bisphosphate

49. ATP:1-phosphatidyl-1D-myo-inositol-5-phosphate 4-phosphotransferase (R05803), EC 2.7.1.149
   ATP + 1-Phosphatidyl-1D-myo-inositol 5-phosphate <=> ADP + Phosphatidylinositol-4,5-bisphosphate

50. ATP:1-phosphatidyl-1D-myo-inositol-3-phosphate 5-phosphotransferase (R05802), EC 2.7.1.150
   ATP + 1-Phosphatidyl-1D-myo-inositol 3-phosphate <=> ADP + 1-Phosphatidyl-1D-myo-inositol 3,5-bisphosphate

51. 1-phosphatidyl-1D-myo-inositol-3,5-bisphosphate 3-phosphohydrolase (R10928), EC 3.1.3.95
   H2O + 1-Phosphatidyl-1D-myo-inositol 3,5-bisphosphate <=> Phosphate + 1-Phosphatidyl-1D-myo-inositol 5-phosphate

52. R12124, EC 3.1.3.-
   H2O + 1-Phosphatidyl-1D-myo-inositol 3,5-bisphosphate <=> Phosphate + 1-Phosphatidyl-1D-myo-inositol 3-phosphate

53. R11680, EC 3.1.3.-
   H2O + Phosphatidylinositol 4-phosphate <=> Phosphate + Phosphatidylinositol

54. ATP:1D-myo-inositol-1,3,4-trisphosphate 6-phosphotransferase (R03429), EC 2.7.1.159
   ATP + Inositol 1,3,4-trisphosphate <=> ADP + Inositol 1,3,4,6-tetrakisphosphate

55. ATP:1D-myo-inositol-1,3,4,6-tetrakisphosphate 5-phosphotransferase (R03478), EC 2.7.1.140
   ATP + Inositol 1,3,4,6-tetrakisphosphate <=> ADP + Inositol 1,3,4,5,6-pentakisphosphate

56. ATP:1D-myo-inositol-3,4,5,6-tetrakisphosphate 1-phosphotransferase (R03479), EC 2.7.1.134
   ATP + Inositol 3,4,5,6-tetrakisphosphate <=> ADP + Inositol 1,3,4,5,6-pentakisphosphate

57. ATP:1D-myo-inositol 1,3,4,5,6-pentakisphosphate 2-phosphotransferase (R05202), EC 2.7.1.158
   ADP + Phytate <=> ATP + Inositol 1,3,4,5,6-pentakisphosphate

58. ATP:1D-myo-inositol-1,4,5,6-tetrakisphosphate 3-phosphotransferase (R05801), EC 2.7.1.151
   ATP + Inositol 1,4,5,6-tetrakisphosphate <=> ADP + Inositol 1,3,4,5,6-pentakisphosphate

59. D-myo-inositol 1,3,4,5-tetrakisphosphate 3-phosphohydrolase (R03434), EC 3.1.3.62
   H2O + Inositol 1,3,4,5-tetrakisphosphate <=> Phosphate + Ins(1,4,5)P3

60. ATP:1D-myo-inositol-1,4,5-trisphosphate 6-phosphotransferase (R05800), EC 2.7.1.151
   ATP + Ins(1,4,5)P3 <=> ADP + Inositol 1,4,5,6-tetrakisphosphate

61. myo-inositol-hexakisphosphate 3-phosphohydrolase (R03371), EC 3.1.3.8, 3.1.3.62
   H2O + Phytate <=> Phosphate + Inositol 1,2,4,5,6-pentakisphosphate

62. myo-inositol-hexakisphosphate 4-phosphohydrolase (R03372), EC 3.1.3.26
   H2O + Phytate <=> Phosphate + Inositol 1,2,3,5,6-pentakisphosphate

63. ATP:1D-myo-inositol-hexakisphosphate phosphotransferase (R05799), EC 2.7.4.24
   ATP + Phytate <=> ADP + 1-Diphosinositol pentakisphosphate

64. ATP:1D-myo-inositol 1-diphosphate 2,3,4,5,6-pentakisphosphate 5-phosphotransferase (R10548), EC 2.7.4.21
   ATP + 1-Diphosinositol pentakisphosphate <=> ADP + 1,5-bis(diphospho)-1D-myo-inositol 2,3,4,6-tetrakisphosphate

65. ATP:1D-myo-inositol-5-diphosphate-pentakisphosphate phosphotransferase (R08964), EC 2.7.4.24
   ATP + 5-PP-InsP5 <=> ADP + 1,5-bis(diphospho)-1D-myo-inositol 2,3,4,6-tetrakisphosphate

66. ATP:1D-myo-inositol-hexakisphosphate 5-phosphotransferase (R09087), EC 2.7.4.21
   ATP + Phytate <=> ADP + 5-PP-InsP5

67. 1D-chiro-inositol:NAD+ oxidoreductase (R09951), EC 1.1.1.369
   NAD + (+)-chiro-inositol <=> NADH + H+ + (2R,3R,4S,5S,6R)-2,3,4,5,6-pentahydroxycyclohexanone